AGORA2 Escherichia coli KTE41: Glycerophospholipid metabolism (part 1 of 2)
Organism: Escherichia coli KTE41
191 reactions and 28 genes.

reaction | equation | compartment | EC | gene rule | PMID
14-methyl-hexa-decanoyl-ACP[acyl-carrier-protein] transferase | 14-methyl-hexa-decanoyl-ACP + CoA ⇌ acyl carrier protein + fa12coa,Anteiso-C17:0 CoA Anteisoheptadecanoyl-CoA | cytosol | 2.3.1.180 | WGC_RS14910 | -
2-methylbutanoyl-CoA[acyl-carrier-protein] transferase | 2-methylbutanoyl-CoA(4-) + acyl carrier protein ⇌ 2-methylbutanoyl-ACP,2-methylbutyryl-ACP + CoA | cytosol | 2.3.1.180 | WGC_RS14910 | -
12-methyl-tetra-decanoyl-ACP[acyl-carrier-protein] transferase | 12-methyl-tetra-decanoyl-ACP + CoA ⇌ acyl carrier protein + fa4coa,Anteiso-C15:0 CoA Anteisopentadecanoyl-CoA | cytosol | 2.3.1.180 | WGC_RS14910 | -
2-methylpropionyl-CoA[acyl-carrier-protein] transferase | acyl carrier protein + isobutyryl-CoA(4-) ⇌ 2-methylpropionyl-ACP,isobutyryl-ACP + CoA | cytosol | 2.3.1.180 | WGC_RS14910 | -
14-methyl-pentadecanoyl-ACP[acyl-carrier-protein] transferase | 14-methyl-pentadecanoyl-ACP + CoA ⇌ acyl carrier protein + fa6coa,Iso-C16:0 CoA Isohexadecanoyl-CoA | cytosol | 2.3.1.180 | WGC_RS14910 | -
15-methyl-hexa-decanoyl-ACP[acyl-carrier-protein] transferase | 15-methyl-hexa-decanoyl-ACP + CoA ⇌ acyl carrier protein + fa11coa, Iso-C17:0 CoA Isoheptadecanoyl-CoA | cytosol | 2.3.1.180 | WGC_RS14910 | -
13-methyl-tetra-decanoyl-ACP[acyl-carrier-protein] transferase | 13-methyl-tetra-decanoyl-ACP + CoA ⇌ acyl carrier protein + fa3coa,Iso-C15:0 CoA Isopentadecanoyl-CoA | cytosol | 2.3.1.180 | WGC_RS14910 | -
12-methyl-tridecanoyl-ACP[acyl-carrier-protein] transferase | 12-methyl-tridecanoyl-ACP + CoA ⇌ acyl carrier protein + fa1coa,Iso-C14:0 CoA Isotetradecanoyl-CoA | cytosol | 2.3.1.180 | WGC_RS14910 | -
3-methylbutanoyl-CoA[acyl-carrier-protein] transferase | acyl carrier protein + Isovaleryl-CoA ⇌ 3-methylbutanoyl-ACP,isovaleryl-ACP + CoA | cytosol | 2.3.1.180 | WGC_RS14910 | -
hexadecanoyl-ACP[acyl-carrier-protein] transferase | CoA + Palmitoyl-ACP (n-C16:0ACP) ⇌ acyl carrier protein + Palmitoyl-CoA (n-C16:0CoA) | cytosol | 2.3.1.180 | WGC_RS14910 | -
stearyl-ACP[acyl-carrier-protein] transferase | CoA + Octadecanoyl-ACP (n-C18:0ACP) ⇌ acyl carrier protein + Stearoyl-CoA (n-C18:0CoA) | cytosol | 2.3.1.180 | WGC_RS14910 | -
tetradecanoyl-ACP[acyl-carrier-protein] transferase | CoA + Myristoyl-ACP (n-C14:0ACP) ⇌ acyl carrier protein + Tetradecanoyl-CoA (n-C14:0CoA) | cytosol | 2.3.1.180 | WGC_RS14910 | -
myristoyl-1-acylglycerol-3-phosphate O-acyltransferase | 1-tetradecanoyl-sn-glycerol 3-phosphate + Tetradecanoyl-CoA (n-C14:0CoA) → CoA + 1,2-ditetradecanoyl-sn-glycerol 3-phosphate | cytosol | 2.3.1.51 | WGC_RS05400 | -
CDP-diacylglycerol synthetase (n-C14:0) | CTP + H+ + 1,2-ditetradecanoyl-sn-glycerol 3-phosphate → CDP-1,2-ditetradecanoylglycerol + Diphosphate | cytosol | 2.7.7.41 | WGC_RS19975 | -
CDP-Diacylglycerol pyrophostatase (n-C14:0) | CDP-1,2-ditetradecanoylglycerol + H2O → CMP + 2 H+ + 1,2-ditetradecanoyl-sn-glycerol 3-phosphate | cytosol | 3.6.1.26 | WGC_RS00450 | -
Phosphatidylglycerol synthase (n-C14:0) | CDP-1,2-ditetradecanoylglycerol + Glycerol 3-phosphate → CMP + H+ + Phosphatidylglycerophosphate (ditetradecanoyl, n-C14:0) | cytosol | 2.7.8.5 | WGC_RS10715 | -
phosphatidylglycerol phosphate phosphatase (n-C14:0) | H2O + Phosphatidylglycerophosphate (ditetradecanoyl, n-C14:0) → Phosphatidylglycerol (ditetradecanoyl, n-C14:0) + phosphate | cytosol | 3.1.3.27 | WGC_RS18160 or WGC_RS13805 | -
myristoyl-cardiolipin synthase | 2 Phosphatidylglycerol (ditetradecanoyl, n-C14:0) ⇌ cardiolipin (tetratetradecanoyl, n-C14:0) + Glycerol | cytosol | 2.7.8.- | WGC_RS16405 or WGC_RS14245 or WGC_RS18765 | -
palmitoyl-cardiolipin synthase | 2 Phosphatidylglycerol (dihexadecanoyl, n-C16:0) ⇌ cardiolipin (tetrahexadecanoyl, n-C16:0) + Glycerol | cytosol | 2.7.8.- | WGC_RS16405 or WGC_RS14245 or WGC_RS18765 | -
stearoyl-cardiolipin synthase | 2 Phosphatidylglycerol (dioctadecanoyl, n-C18:0) ⇌ cardiolipin (tetraoctadecanoyl, n-C18:0) + Glycerol | cytosol | 2.7.8.- | WGC_RS16405 or WGC_RS14245 or WGC_RS18765 | -
anteisopentadecanoyl-cardiolipin synthase | 2 Phosphatidylglycerol (12-methyl-tetradecanoyl, anteiso-C15) ⇌ cardiolipin (12-methyl-tetradecanoyl, anteiso-C15) + Glycerol | cytosol | 2.7.8.- | WGC_RS16405 or WGC_RS14245 or WGC_RS18765 | -
anteisoheptadecanoyl-cardiolipin synthase | 2 Phosphatidylglycerol (14-methyl-hexadecanoyl, anteiso-C17) ⇌ cardiolipin (14-methyl-hexadecanoyl, anteiso-C17) + Glycerol | cytosol | 2.7.8.- | WGC_RS18765 or WGC_RS14245 or WGC_RS16405 | -
isotetradecanoyl-cardiolipin synthase | 2 Phosphatidylglycerol (12-methyltridecanoyl, iso-C14) ⇌ cardiolipin (12-methyl-tridecanoyl, iso-C14) + Glycerol | cytosol | 2.7.8.- | WGC_RS14245 or WGC_RS18765 or WGC_RS16405 | -
isopentadecanoyl-cardiolipin synthase | 2 Phosphatidylglycerol (13-methyltetradecanoyl, iso-C15) ⇌ cardiolipin (13-methyl-tetradecanoyl, iso-C15) + Glycerol | cytosol | 2.7.8.- | WGC_RS16405 or WGC_RS14245 or WGC_RS18765 | -
isohexadecanoyl-cardiolipin synthase | 2 Phosphatidylglycerol (14-methylpentadecanoyl, iso-C16) ⇌ cardiolipin (14-methyl-pentadecanoyl, iso-C16) + Glycerol | cytosol | 2.7.8.- | WGC_RS14245 or WGC_RS18765 or WGC_RS16405 | -
isoheptadecanoyl-cardiolipin synthase | 2 Phosphatidylglycerol (15-methyl-hexadecanoyl, iso-C17) ⇌ cardiolipin (15-methyl-hexadecanoyl, iso-C17) + Glycerol | cytosol | 2.7.8.- | WGC_RS16405 or WGC_RS14245 or WGC_RS18765 | -
Glycerol dehydrogenase | Glycerol + NAD+ → glycerone + H+ + NADH | cytosol | 1.1.1.6 | WGC_RS17425 or WGC_RS00305 | -
Glycerol Kinase | ATP + Glycerol → ADP + Glycerol 3-phosphate + H+ | cytosol | 2.7.1.30 | WGC_RS00410 | -
glycerol-3-phosphate acyltransferase (C12:0) | Dodecanoyl-ACP (n-C12:0ACP) + Glycerol 3-phosphate → 1-acyl-sn-glycerol 3-phosphate(2-) + acyl carrier protein | cytosol | 2.3.1.15 | WGC_RS22960 or (WGC_RS05185 and WGC_RS14920) | -
1-tetradecanoyl-sn-glycerol 3-phosphate O-acyltransferase (n-C12:0) | 1-acyl-sn-glycerol 3-phosphate(2-) + Dodecanoyl-ACP (n-C12:0ACP) → acyl carrier protein + 1,2-didodecanoyl-sn-glycerol 3-phosphate | cytosol | 2.3.1.51 | WGC_RS05400 | -
CDP-diacylglycerol synthetase (n-C12:0) | CTP + H+ + 1,2-didodecanoyl-sn-glycerol 3-phosphate → CDP-1,2-didodecanoylglycerol + Diphosphate | cytosol | 2.7.7.41 | WGC_RS19975 | -
CDP-Diacylglycerol pyrophostatase (n-C12:0) | CDP-1,2-didodecanoylglycerol + H2O → CMP + 2 H+ + 1,2-didodecanoyl-sn-glycerol 3-phosphate | cytosol | 3.6.1.26 | WGC_RS00450 | -
Phosphatidylglycerol synthase (n-C12:0) | CDP-1,2-didodecanoylglycerol + Glycerol 3-phosphate → CMP + H+ + Phosphatidylglycerophosphate (didodecanoyl, n-C12:0) | cytosol | 2.7.8.5 | WGC_RS10715 | -
phosphatidylglycerol phosphate phosphatase (n-C14:0) | H2O + Phosphatidylglycerophosphate (didodecanoyl, n-C12:0) → Phosphatidylglycerol (didodecanoyl, n-C12:0) + phosphate | cytosol | 3.1.3.27 | WGC_RS18160 or WGC_RS13805 | -
Phosphatidylserine syntase (n-C12:0) | CDP-1,2-didodecanoylglycerol + L-serine → CMP + H+ + phosphatidylserine (didodecanoyl, n-C12:0) | cytosol | 2.7.8.8 | WGC_RS07465 | -
Phosphatidylserine decarboxylase (n-C12:0) | H+ + phosphatidylserine (didodecanoyl, n-C12:0) → CO2 + phosphatidylethanolamine (didodecanoyl, n-C12:0) | cytosol | 4.1.1.65 | WGC_RS22010 | -
Lysophospholipase L1 (2-acylglycerophosphotidate, n-C12:0) | 1-acyl-sn-glycerol 3-phosphate(2-) + H2O → laurate + Glycerol 3-phosphate + H+ | cytosol | 3.1.1.5 | WGC_RS01090 | -
glycerol-3-phosphate acyltransferase (C14:0) | Glycerol 3-phosphate + Myristoyl-ACP (n-C14:0ACP) → 1-tetradecanoyl-sn-glycerol 3-phosphate + acyl carrier protein | cytosol | 2.3.1.15 | WGC_RS22960 or (WGC_RS14920 and WGC_RS05185) | -
1-tetradecanoyl-sn-glycerol 3-phosphate O-acyltransferase (n-C14:0) | 1-tetradecanoyl-sn-glycerol 3-phosphate + Myristoyl-ACP (n-C14:0ACP) → acyl carrier protein + 1,2-ditetradecanoyl-sn-glycerol 3-phosphate | cytosol | 2.3.1.51 | WGC_RS05400 | -
Lysophospholipase L1 (2-acylglycerophosphotidate, n-C14:0) | 1-tetradecanoyl-sn-glycerol 3-phosphate + H2O → Glycerol 3-phosphate + H+ + tetradecanoate (n-C14:0) | cytosol | 3.1.1.5 | WGC_RS01090 | -
glycerol-3-phosphate acyltransferase (C14:1) | Glycerol 3-phosphate + cis-tetradec-7-enoyl-[acyl-carrier protein] (n-C14:1) → 1-tetradec-7-enoyl-sn-glycerol 3-phosphate + acyl carrier protein | cytosol | 2.3.1.15 | WGC_RS22960 or (WGC_RS14920 and WGC_RS05185) | -
1-tetradec-7-enoyl-sn-glycerol 3-phosphate O-acyltransferase (n-C14:1) | 1-tetradec-7-enoyl-sn-glycerol 3-phosphate + cis-tetradec-7-enoyl-[acyl-carrier protein] (n-C14:1) → acyl carrier protein + 1,2-ditetradec-7-enoyl-sn-glycerol 3-phosphate | cytosol | 2.3.1.51 | WGC_RS05400 | -
CDP-diacylglycerol synthetase (n-C14:1) | CTP + H+ + 1,2-ditetradec-7-enoyl-sn-glycerol 3-phosphate → CDP-1,2-ditetradec-7-enoylglycerol + Diphosphate | cytosol | 2.7.7.41 | WGC_RS19975 | -
CDP-Diacylglycerol pyrophostatase (n-C14:1) | CDP-1,2-ditetradec-7-enoylglycerol + H2O → CMP + 2 H+ + 1,2-ditetradec-7-enoyl-sn-glycerol 3-phosphate | cytosol | 3.6.1.26 | WGC_RS00450 | -
Phosphatidylglycerol synthase (n-C14:1) | CDP-1,2-ditetradec-7-enoylglycerol + Glycerol 3-phosphate → CMP + H+ + Phosphatidylglycerophosphate (ditetradec-7-enoyl, n-C14:1) | cytosol | 2.7.8.5 | WGC_RS10715 | -
phosphatidylglycerol phosphate phosphatase (n-C14:1) | H2O + Phosphatidylglycerophosphate (ditetradec-7-enoyl, n-C14:1) → Phosphatidylglycerol (ditetradec-7-enoyl, n-C14:1) + phosphate | cytosol | 3.1.3.27 | WGC_RS18160 or WGC_RS13805 | -
Phosphatidylserine syntase (n-C14:1) | CDP-1,2-ditetradec-7-enoylglycerol + L-serine → CMP + H+ + phosphatidylserine (ditetradec-7-enoyl, n-C14:1) | cytosol | 2.7.8.8 | WGC_RS07465 | -
Phosphatidylserine decarboxylase (n-C14:1) | H+ + phosphatidylserine (ditetradec-7-enoyl, n-C14:1) → CO2 + phosphatidylethanolamine (ditetradec-7-enoyl, n-C14:1) | cytosol | 4.1.1.65 | WGC_RS22010 | -
Lysophospholipase L1 (2-acylglycerophosphotidate, n-C14:1) | 1-tetradec-7-enoyl-sn-glycerol 3-phosphate + H2O → Glycerol 3-phosphate + H+ + tetradecenoate (n-C14:1) | cytosol | 3.1.1.5 | WGC_RS01090 | -
glycerol-3-phosphate acyltransferase (C16:0) | Glycerol 3-phosphate + Palmitoyl-ACP (n-C16:0ACP) → 1-hexadecanoyl-sn-glycerol 3-phosphate + acyl carrier protein | cytosol | 2.3.1.15 | WGC_RS22960 or (WGC_RS14920 and WGC_RS05185) | -
palmitoyl-1-acylglycerol-3-phosphate O-acyltransferase | 1-hexadecanoyl-sn-glycerol 3-phosphate + Palmitoyl-CoA (n-C16:0CoA) → CoA + 1,2-dihexadecanoyl-sn-glycerol 3-phosphate | cytosol | 2.3.1.51 | WGC_RS05400 | -
CDP-diacylglycerol synthetase (n-C16:0) | CTP + H+ + 1,2-dihexadecanoyl-sn-glycerol 3-phosphate → CDP-1,2-dihexadecanoylglycerol + Diphosphate | cytosol | 2.7.7.41 | WGC_RS19975 | -
CDP-Diacylglycerol pyrophostatase (n-C16:0) | CDP-1,2-dihexadecanoylglycerol + H2O → CMP + 2 H+ + 1,2-dihexadecanoyl-sn-glycerol 3-phosphate | cytosol | 3.6.1.26 | WGC_RS00450 | -
Phosphatidylglycerol synthase (n-C16:0) | CDP-1,2-dihexadecanoylglycerol + Glycerol 3-phosphate → CMP + H+ + Phosphatidylglycerophosphate (dihexadecanoyl, n-C16:0) | cytosol | 2.7.8.5 | WGC_RS10715 | -
phosphatidylglycerol phosphate phosphatase (n-C16:0) | H2O + Phosphatidylglycerophosphate (dihexadecanoyl, n-C16:0) → Phosphatidylglycerol (dihexadecanoyl, n-C16:0) + phosphate | cytosol | 3.1.3.27 | WGC_RS18160 or WGC_RS13805 | -
Phosphatidylserine syntase (n-C16:0) | CDP-1,2-dihexadecanoylglycerol + L-serine → CMP + H+ + phosphatidylserine (dihexadecanoyl, n-C16:0) | cytosol | 2.7.8.8 | WGC_RS07465 | -
Phosphatidylserine decarboxylase (n-C16:0) | H+ + phosphatidylserine (dihexadecanoyl, n-C16:0) → CO2 + phosphatidylethanolamine (dihexadecanoyl, n-C16:0) | cytosol | 4.1.1.65 | WGC_RS22010 | -
1-hexadecanoyl-sn-glycerol 3-phosphate O-acyltransferase (n-C16:0) | 1-hexadecanoyl-sn-glycerol 3-phosphate + Palmitoyl-ACP (n-C16:0ACP) → acyl carrier protein + 1,2-dihexadecanoyl-sn-glycerol 3-phosphate | cytosol | 2.3.1.51 | WGC_RS05400 | -
Lysophospholipase L1 (2-acylglycerophosphotidate, n-C16:0) | 1-hexadecanoyl-sn-glycerol 3-phosphate + H2O → Glycerol 3-phosphate + H+ + Hexadecanoate (n-C16:0) | cytosol | 3.1.1.5 | WGC_RS01090 | -
glycerol-3-phosphate acyltransferase (C16:1) | Glycerol 3-phosphate + cis-hexadec-9-enoyl-[acyl-carrier protein] (n-C16:1) → 1-hexadec-9-enoyl-sn-glycerol 3-phosphate + acyl carrier protein | cytosol | 2.3.1.15 | WGC_RS22960 or (WGC_RS14920 and WGC_RS05185) | -
1-hexadec-7-enoyl-sn-glycerol 3-phosphate O-acyltransferase (n-C16:1) | 1-hexadec-9-enoyl-sn-glycerol 3-phosphate + cis-hexadec-9-enoyl-[acyl-carrier protein] (n-C16:1) → acyl carrier protein + 1,2-dihexadec-9-enoyl-sn-glycerol 3-phosphate | cytosol | 2.3.1.51 | WGC_RS05400 | -
CDP-diacylglycerol synthetase (n-C16:1) | CTP + H+ + 1,2-dihexadec-9-enoyl-sn-glycerol 3-phosphate → CDP-1,2-dihexadec-9-enoylglycerol + Diphosphate | cytosol | 2.7.7.41 | WGC_RS19975 | -
CDP-Diacylglycerol pyrophostatase (n-C16:1) | CDP-1,2-dihexadec-9-enoylglycerol + H2O → CMP + 2 H+ + 1,2-dihexadec-9-enoyl-sn-glycerol 3-phosphate | cytosol | 3.6.1.26 | WGC_RS00450 | -
Phosphatidylglycerol synthase (n-C16:1) | CDP-1,2-dihexadec-9-enoylglycerol + Glycerol 3-phosphate → CMP + H+ + Phosphatidylglycerophosphate (dihexadec-9-enoyl, n-C16:1) | cytosol | 2.7.8.5 | WGC_RS10715 | -
phosphatidylglycerol phosphate phosphatase (n-C16:1) | H2O + Phosphatidylglycerophosphate (dihexadec-9-enoyl, n-C16:1) → Phosphatidylglycerol (dihexadec-9-enoyl, n-C16:1) + phosphate | cytosol | 3.1.3.27 | WGC_RS18160 or WGC_RS13805 | -
Phosphatidylserine syntase (n-C16:1) | CDP-1,2-dihexadec-9-enoylglycerol + L-serine → CMP + H+ + phosphatidylserine (dihexadec-9-enoyl, n-C16:1) | cytosol | 2.7.8.8 | WGC_RS07465 | -
Phosphatidylserine decarboxylase (n-C16:1) | H+ + phosphatidylserine (dihexadec-9-enoyl, n-C16:1) → CO2 + phosphatidylethanolamine (dihexadec-9enoyl, n-C16:1) | cytosol | 4.1.1.65 | WGC_RS22010 | -
Lysophospholipase L1 (2-acylglycerophosphotidate, n-C16:1) | 1-hexadec-9-enoyl-sn-glycerol 3-phosphate + H2O → Glycerol 3-phosphate + H+ + Hexadecenoate (n-C16:1) | cytosol | 3.1.1.5 | WGC_RS01090 | -
glycerol-3-phosphate acyltransferase (C18:0) | Glycerol 3-phosphate + Octadecanoyl-ACP (n-C18:0ACP) → 1-octadecanoyl-sn-glycerol 3-phosphate + acyl carrier protein | cytosol | 2.3.1.15 | WGC_RS22960 or (WGC_RS05185 and WGC_RS14920) | -
stearoyl-1-acylglycerol-3-phosphate O-acyltransferase | 1-octadecanoyl-sn-glycerol 3-phosphate + Stearoyl-CoA (n-C18:0CoA) → CoA + 1,2-dioctadecanoyl-sn-glycerol 3-phosphate | cytosol | 2.3.1.51 | WGC_RS05400 | -
CDP-diacylglycerol synthetase (n-C18:0) | CTP + H+ + 1,2-dioctadecanoyl-sn-glycerol 3-phosphate → CDP-1,2-dioctadecanoylglycerol + Diphosphate | cytosol | 2.7.7.41 | WGC_RS19975 | -
CDP-Diacylglycerol pyrophostatase (n-C18:0) | CDP-1,2-dioctadecanoylglycerol + H2O → CMP + 2 H+ + 1,2-dioctadecanoyl-sn-glycerol 3-phosphate | cytosol | 3.6.1.26 | WGC_RS00450 | -
Phosphatidylglycerol synthase (n-C18:0) | CDP-1,2-dioctadecanoylglycerol + Glycerol 3-phosphate → CMP + H+ + Phosphatidylglycerophosphate (dioctadecanoyl, n-C18:0) | cytosol | 2.7.8.5 | WGC_RS10715 | -
phosphatidylglycerol phosphate phosphatase (n-C18:0) | H2O + Phosphatidylglycerophosphate (dioctadecanoyl, n-C18:0) → Phosphatidylglycerol (dioctadecanoyl, n-C18:0) + phosphate | cytosol | 3.1.3.27 | WGC_RS18160 or WGC_RS13805 | -
Phosphatidylserine syntase (n-C18:0) | CDP-1,2-dioctadecanoylglycerol + L-serine → CMP + H+ + phosphatidylserine (dioctadecanoyl, n-C18:0) | cytosol | 2.7.8.8 | WGC_RS07465 | -
Phosphatidylserine decarboxylase (n-C18:0) | H+ + phosphatidylserine (dioctadecanoyl, n-C18:0) → CO2 + phosphatidylethanolamine (dioctadecanoyl, n-C18:0) | cytosol | 4.1.1.65 | WGC_RS22010 | -
1-octadecanoyl-sn-glycerol 3-phosphate O-acyltransferase (n-C18:0) | 1-octadecanoyl-sn-glycerol 3-phosphate + Octadecanoyl-ACP (n-C18:0ACP) → acyl carrier protein + 1,2-dioctadecanoyl-sn-glycerol 3-phosphate | cytosol | 2.3.1.51 | WGC_RS05400 | -
Lysophospholipase L1 (2-acylglycerophosphotidate, n-C18:0) | 1-octadecanoyl-sn-glycerol 3-phosphate + H2O → Glycerol 3-phosphate + H+ + octadecanoate (n-C18:0) | cytosol | 3.1.1.5 | WGC_RS01090 | -
glycerol-3-phosphate acyltransferase (C18:1) | Glycerol 3-phosphate + cis-octadec-11-enoyl-[acyl-carrier protein] (n-C18:1) → 1-octadec-11-enoyl-sn-glycerol 3-phosphate + acyl carrier protein | cytosol | 2.3.1.15 | WGC_RS22960 or (WGC_RS05185 and WGC_RS14920) | -
1-octadec-7-enoyl-sn-glycerol 3-phosphate O-acyltransferase (n-C18:1) | 1-octadec-11-enoyl-sn-glycerol 3-phosphate + cis-octadec-11-enoyl-[acyl-carrier protein] (n-C18:1) → acyl carrier protein + 1,2-dioctadec-11-enoyl-sn-glycerol 3-phosphate | cytosol | 2.3.1.51 | WGC_RS05400 | -
CDP-diacylglycerol synthetase (n-C18:1) | CTP + H+ + 1,2-dioctadec-11-enoyl-sn-glycerol 3-phosphate → CDP-1,2-dioctadec-11-enoylglycerol + Diphosphate | cytosol | 2.7.7.41 | WGC_RS19975 | -
CDP-Diacylglycerol pyrophostatase (n-C18:1) | CDP-1,2-dioctadec-11-enoylglycerol + H2O → CMP + 2 H+ + 1,2-dioctadec-11-enoyl-sn-glycerol 3-phosphate | cytosol | 3.6.1.26 | WGC_RS00450 | -
Phosphatidylglycerol synthase (n-C18:1) | CDP-1,2-dioctadec-11-enoylglycerol + Glycerol 3-phosphate → CMP + H+ + Phosphatidylglycerophosphate (dioctadec-11-enoyl, n-C18:1) | cytosol | 2.7.8.5 | WGC_RS10715 | -
phosphatidylglycerol phosphate phosphatase (n-C18:1) | H2O + Phosphatidylglycerophosphate (dioctadec-11-enoyl, n-C18:1) → Phosphatidylglycerol (dioctadec-11-enoyl, n-C18:1) + phosphate | cytosol | 3.1.3.27 | WGC_RS18160 or WGC_RS13805 | -
Phosphatidylserine syntase (n-C18:1) | CDP-1,2-dioctadec-11-enoylglycerol + L-serine → CMP + H+ + phosphatidylserine (dioctadec-11-enoyl, n-C18:1) | cytosol | 2.7.8.8 | WGC_RS07465 | -
Phosphatidylserine decarboxylase (n-C18:1) | H+ + phosphatidylserine (dioctadec-11-enoyl, n-C18:1) → CO2 + phosphatidylethanolamine (dioctadec-11-enoyl, n-C18:1) | cytosol | 4.1.1.65 | WGC_RS22010 | -
Lysophospholipase L1 (2-acylglycerophosphotidate, n-C18:1) | 1-octadec-11-enoyl-sn-glycerol 3-phosphate + H2O → Glycerol 3-phosphate + H+ + octadecenoate (n-C18:1) | cytosol | 3.1.1.5 | WGC_RS01090 | -
anteisopentadecanoyl-glycerol-3-phosphate O-acyltransferase | fa4coa,Anteiso-C15:0 CoA Anteisopentadecanoyl-CoA + Glycerol 3-phosphate + H+ → 1-anteisopentadecanoyl-sn-glycerol 3-phosphate (12-methyl-tetradecanoyl, anteiso-C15) + CoA | cytosol | 2.3.1.15 | WGC_RS22960 or (WGC_RS05185 and WGC_RS14920) | -
anteisopentadecanoyl-1-acylglycerol-3-phosphate O-acyltransferase | 1-anteisopentadecanoyl-sn-glycerol 3-phosphate (12-methyl-tetradecanoyl, anteiso-C15) + fa4coa,Anteiso-C15:0 CoA Anteisopentadecanoyl-CoA → CoA + H+ + 1,2-dianteisopentadecanoyl-sn-glycerol 3-phosphate (12-methyl-tetradecanoyl, anteiso-C15) | cytosol | 2.3.1.51 | WGC_RS05400 | -
anteisopentadecanoyl-phosphatidate cytidylyltransferase | CTP + H+ + 1,2-dianteisopentadecanoyl-sn-glycerol 3-phosphate (12-methyl-tetradecanoyl, anteiso-C15) → CDP-1,2-dianteisopentadecanoylglycerol (12-methyl-tetradecanoyl, anteiso-C15) + Diphosphate | cytosol | 2.7.7.41 | WGC_RS19975 | -
anteisopentadecanoyl-CDPdiacylglycerolsn-glycerol-3-phosphate 3-phosphatidyltransferase | CDP-1,2-dianteisopentadecanoylglycerol (12-methyl-tetradecanoyl, anteiso-C15) + Glycerol 3-phosphate → CMP + H+ + Phosphatidylglycerophosphate (12-methyl-tetradecanoyl, anteiso-C15) | cytosol | 2.7.8.5 | WGC_RS10715 | -
anteisopentadecanoyl-Phosphatidylglycerophosphate phosphohydrolase | H2O + Phosphatidylglycerophosphate (12-methyl-tetradecanoyl, anteiso-C15) → Phosphatidylglycerol (12-methyl-tetradecanoyl, anteiso-C15) + phosphate | cytosol | 3.1.3.27 | WGC_RS18160 or WGC_RS13805 | -
anteisopentadecanoyl-CDPdiacylglycerol-serine O-phosphatidyltransferase | CDP-1,2-dianteisopentadecanoylglycerol (12-methyl-tetradecanoyl, anteiso-C15) + L-serine → CMP + H+ + Phosphatidylserine (12-methyl-tetradecanoyl, anteiso-C15) | cytosol | 2.7.8.8 | WGC_RS07465 | -
anteisopentadecanoyl-phosphatidylserine decarboxylase | H+ + Phosphatidylserine (12-methyl-tetradecanoyl, anteiso-C15) → CO2 + Phosphatidylethanolamine (12-methyl-tetradecanoyl, anteiso-C15) | cytosol | 4.1.1.65 | WGC_RS22010 | -
anteisoheptadecanoyl-glycerol-3-phosphate O-acyltransferase | fa12coa,Anteiso-C17:0 CoA Anteisoheptadecanoyl-CoA + Glycerol 3-phosphate → 1-anteisoheptadecanoyl-sn-glycerol 3-phosphate (14-methyl-hexadecanoyl, anteiso-C17) + CoA | cytosol | 2.3.1.15 | WGC_RS22960 or (WGC_RS05185 and WGC_RS14920) | -
anteisoheptadecanoyl-1-acylglycerol-3-phosphate O-acyltransferase | 1-anteisoheptadecanoyl-sn-glycerol 3-phosphate (14-methyl-hexadecanoyl, anteiso-C17) + fa12coa,Anteiso-C17:0 CoA Anteisoheptadecanoyl-CoA → CoA + 1,2-dianteisoheptadecanoyl-sn-glycerol 3-phosphate (14-methyl-hexadecanoyl, anteiso-C17) | cytosol | 2.3.1.51 | WGC_RS05400 | -
anteisoheptadecanoyl-phosphatidate cytidylyltransferase | CTP + H+ + 1,2-dianteisoheptadecanoyl-sn-glycerol 3-phosphate (14-methyl-hexadecanoyl, anteiso-C17) → CDP-1,2-dianteisoheptadecanoylglycerol (14-methyl-hexadecanoyl, anteiso-C17) + Diphosphate | cytosol | 2.7.7.41 | WGC_RS19975 | -
anteisoheptadecanoyl-CDPdiacylglycerolsn-glycerol-3-phosphate 3-phosphatidyltransferase | CDP-1,2-dianteisoheptadecanoylglycerol (14-methyl-hexadecanoyl, anteiso-C17) + Glycerol 3-phosphate → CMP + H+ + Phosphatidylglycerophosphate (14-methyl-hexadecanoyl, anteiso-C17) | cytosol | 2.7.8.5 | WGC_RS10715 | -